# Cardiolipin Biosynthesis CL(i-12:0/i-19:0/a-15:0/a-21:0) (SMP0053364, PW054272)

Organism: Homo sapiens
Category: Disease

## Reactions
1. NADH + Dihydroxyacetone phosphate + Hydrogen Ion => NAD + Glycerol 3-phosphate; catalysed by Glycerol-3-phosphate dehydrogenase [NAD(+)], cytoplasmic (GPD1)
2. Isododecanoyl-CoA + Glycerol 3-phosphate => Coenzyme A + LPA(i-12:0/0:0); catalysed by Glycerol-3-phosphate acyltransferase 1, mitochondrial (GPAM)
3. LPA(i-12:0/0:0) + Isononadecanoyl-CoA => Coenzyme A + PA(i-12:0/i-19:0); catalysed by 1-acyl-sn-glycerol-3-phosphate acyltransferase epsilon (AGPAT5)
4. Cytidine triphosphate + PA(i-12:0/i-19:0) => CDP-DG(i-12:0/i-19:0) + Pyrophosphate; catalysed by Phosphatidate cytidylyltransferase 2 (CDS2); EC 2.7.7.41
5. CDP-DG(i-12:0/i-19:0) + Glycerol 3-phosphate => Cytidine monophosphate + PGP(i-12:0/i-19:0); catalysed by CDP-diacylglycerol--glycerol-3-phosphate 3-phosphatidyltransferase, mitochondrial (PGS1); EC 2.7.8.5
6. Water + PGP(i-12:0/i-19:0) => PG(i-12:0/i-19:0) + Phosphate; catalysed by Phosphatidylglycerophosphatase and protein-tyrosine phosphatase 1 (PTPMT1)
7. CDP-DG(a-15:0/a-21:0) + PG(i-12:0/i-19:0) => Cytidine monophosphate + CL(i-12:0/i-19:0/a-15:0/a-21:0); catalysed by Cardiolipin synthase (CRLS1)

## Linked pathways
Glycolysis via Dihydroxyacetone phosphate

## Proteins
Phosphatidate cytidylyltransferase 2 (CDS2, O95674); Cardiolipin synthase (CRLS1, Q9UJA2); CDP-diacylglycerol--glycerol-3-phosphate 3-phosphatidyltransferase, mitochondrial (PGS1, Q32NB8); Glycerol-3-phosphate acyltransferase 1, mitochondrial (GPAM, Q9HCL2); Glycerol-3-phosphate dehydrogenase [NAD(+)], cytoplasmic (GPD1, P21695); Phosphatidylglycerophosphatase and protein-tyrosine phosphatase 1 (PTPMT1, Q8WUK0); 1-acyl-sn-glycerol-3-phosphate acyltransferase epsilon (AGPAT5, Q9NUQ2)

## Metabolites
CDP-DG(a-15:0/a-21:0); CDP-DG(i-12:0/i-19:0); CL(i-12:0/i-19:0/a-15:0/a-21:0); Coenzyme A; Cytidine monophosphate; Cytidine triphosphate; Dihydroxyacetone phosphate; Glycerol 3-phosphate; Hydrogen Ion; Isododecanoyl-CoA; Isononadecanoyl-CoA; LPA(i-12:0/0:0); NAD; NADH; PA(i-12:0/i-19:0); PG(i-12:0/i-19:0); PGP(i-12:0/i-19:0); Phosphate; Pyrophosphate; Water

## Summary
Cardiolipin (CL) is an important component of the inner mitochondrial membrane where it constitutes about 20% of the total lipid composition. It is essential for the optimal function of numerous enzymes that are involved in mitochondrial energy metabolism. (Wikipedia) Cardiolipin biosynthesis occurs mainly in the mitochondria, but there also exists an alternative synthesis route for CDP-diacylglycerol that takes place in the endoplasmic reticulum. This second route may supplement this pathway. All membrane-localized enzymes are coloured dark green in the image. First, dihydroxyacetone phosphate (or glycerone phosphate) from glycolysis is used by the cytosolic enzyme glycerol-3-phosphate dehydrogenase [NAD(+)] to synthesize sn-glycerol 3-phosphate. Second, the mitochondrial outer membrane enzyme glycerol-3-phosphate acyltransferase esterifies an acyl-group to the sn-1 position of sn-glycerol 3-phosphate to form 1-acyl-sn-glycerol 3-phosphate (lysophosphatidic acid or LPA). Third, the enzyme 1-acyl-sn-glycerol-3-phosphate acyltransferase converts LPA into phosphatidic acid (PA or 1,2-diacyl-sn-glycerol 3-phosphate) by esterifying an acyl-group to the sn-2 position of the glycerol backbone. PA is then transferred to the inner mitochondrial membrane to continue cardiolipin synthesis. Fourth, magnesium-dependent phosphatidate cytidylyltransferase catalyzes the conversion of PA into CDP-diacylglycerol. Fifth, CDP-diacylglycerol--glycerol-3-phosphate 3-phosphatidyltransferase synthesizes phosphatidylglycerophosphate (PGP). Sixth, phosphatidylglycerophosphatase and protein-tyrosine phosphatase dephosphorylates PGP to form phosphatidylglycerol (PG). Last, cardiolipin synthase catalyzes the synthesis of cardiolipin by transferring a phosphatidyl group from a second CDP-diacylglycerol to PG. It requires a divalent metal cation cofactor. Newly synthesized cardiolipins undergo remodeling, a process carried out by the enzyme tafazzin. A mutated tafazzin gene disrupts this post-synthetic remodeling and causes Barth syndrome (BTHS), an X-linked human disease (PMID: 16973164). BTHS patients seem to lack acyl specificity and consequently, many potential cardiolipin species can exist (PMID: 16226238).

## References
PMID 16678169, PMID 21173190, PMID 22409430, PMID 18238778, PMID 16460752, PMID 24549054, PMID 7772607, PMID 14702039, PMID 17974005